RNA degradation - Bifidobacterium longum subsp. infantis 157F
KEGG pathway blf03018
Organism: Bifidobacterium longum subsp. infantis 157F (Prokaryotes > Bacteria > Actinomycetota > Bifidobacterium)
The steps and any description are KEGG's general ones. This genome's genes are matched to them by orthology.
Class: Genetic Information Processing > Folding, sorting and degradation

The correct processing, quality control and turnover of cellular RNA molecules are critical to many aspects in the expression of genetic information. In eukaryotes, two major pathways of mRNA decay exist and both pathways are initiated by poly(A) shortening of the mRNA. In the 5' to 3' pathway, this is followed by decapping which then permits the 5' to 3' exonucleolytic degradation of transcripts. In the 3' to 5' pathway, the exosome, a large multisubunit complex, plays a key role. The exosome exists in archaeal cells, too. In bacteria, endoribonuclease E, a key enzyme involved in RNA decay and processing, organizes a protein complex called degradosome. RNase E or R interacts with the phosphate-dependent exoribonuclease polynucleotide phosphorylase, DEAD-box helicases, and additional factors in the RNA-degrading complex.

## Genes
* BLIF_1825: ribonuclease G [K08300; EC 3.1.26.12]
* BLIF_0613: enolase [K01689; EC 4.2.1.11]
* BLIF_1785: polynucleotide phosphorylase/polyadenylase [K00962; EC 2.7.7.8]
* BLIF_0475: ATP-dependent DNA helicase RecQ [K03654; EC 5.6.2.4]
* BLIF_0218: transcription termination factor Rho [K03628]
* BLIF_0437: conserved hypothetical protein [K12574; EC 3.1.-.-]
* BLIF_0110: chaperone DnaK [K04043]
* BLIF_1494: chaperonin GroEL [K04077; EC 5.6.1.7]
* BLIF_1851: polyphosphate kinase [K00937; EC 2.7.4.1]
* BLIF_1977: putative RNA nucleotidyltransferase [K00974; EC 2.7.7.72, 3.1.3.-, 3.1.4.-]
